One subsystem of AGORA2 Clostridioides difficile ATCC 43255, a genome-scale metabolic model of Clostridioides difficile ATCC 43255, version 2.01: 12 reactions and 22 genes.

- D-ribulose 5-phosphate(2-) ⇌ D-Arabinose 5-phosphate in the cytosol. arabinose-5-phosphate isomerase (EC 5.3.1.13), encoded by UAB_RS0216170 or UAB_RS0219475. MetaNetX MNXR300.
- D-Altronate → 2-Dehydro-3-deoxy-D-gluconate + H2O in the cytosol. altronate hydrolase (EC 4.2.1.7), encoded by WP_009891186.1 or UAB_RS0215705. MetaNetX MNXR686.
- L-arabinose ⇌ L-Ribulose in the cytosol. L-arabinose isomerase (EC 5.3.1.4), encoded by UAB_RS0213720. MetaNetX MNXR5440.
- D-ribose ⇌ D-ribulose in the cytosol. D ribose aldose ketose isomerase, no gene assigned. MetaNetX MNXR71594.
- ATP + D-Galacturonate ⇌ ADP + D-Galacturonate 1-phosphate in the cytosol. ATP:D-galacturonate 1-phosphotransferase, encoded by UAB_RS0203865 or KNZ77_RS03080.
- H+ + (R)-lactaldehyde + NADH ⇌ (R)-propane-1,2-diol + NAD+ in the cytosol. lacaldehyde reductase (R-propane-1,2-diol forming) (EC 1.1.1.77), encoded by WP_009903393.1. MetaNetX MNXR30684.
- H+ + (R)-lactaldehyde + NADPH ⇌ (R)-propane-1,2-diol + NADP+ in the cytosol. Lacaldehyde reductase (R-propane-1,2-diol forming), NADPH (EC 1.1.1.21), encoded by UAB_RS0210625. MetaNetX MNXR15079.
- L-Ribulose 5-phosphate ⇌ L-Xylulose 5-phosphate in the cytosol. L-ribulose-5-phosphate 3-epimerase (EC 5.1.3.22, 5.-.-.-), encoded by 499175.4.1944_38.peg or 499175.4.2203_38.peg or 499175.4.2691_38.peg. MetaNetX MNXR5347.
- L-Ribulose 5-phosphate ⇌ D-xylulose 5-phosphate(2-) in the cytosol. L-ribulose-phosphate 4-epimerase (EC 5.1.3.4), encoded by WP_009901561.1 or UAB_RS0212590 or araD. MetaNetX MNXR4588.
- Undecaprenyl phosphate + UDP-D-galactose(2-) ⇌ alpha-D-Galactosyl-diphosphoundecaprenol + UMP in the cytosol. UDP galactose:undecaprenyl-phosphate galactose phosphotransferase, encoded by UAB_RS0215245.
- H2O + 2 NAD+ + UDPglucose ⇌ 3 H+ + 2 NADH + UDP-D-glucuronate in the cytosol. UDPglucoseNAD+ oxidoreductase (EC 1.1.1.22), encoded by WP_011861675.1 or UAB_RS0215185. MetaNetX MNXR70030.
- aldehydo-D-xylose ⇌ D-xylulose in the cytosol. xylose isomerase (EC 5.3.1.5), encoded by (UAB_RS0216345 or xylA) or (UAB_RS0217935 or WP_003435635.1). MetaNetX MNXR93714.

Subsystem: Pentose and glucuronate interconversions